One subsystem of Generated from BioCyc Pathway/Genome Database (djinnome/ecol316435-wgscyc), a genome-scale metabolic model of an organism or community that the file does not name: 5 reactions.
The model file names no subsystems; reactions are grouped by the subsystem or pathway that their identifiers have in BiGG, VMH, KEGG or MetaCyc, so a group may be only a fragment of its pathway.

1. Glycolate dehydrogenase
   an oxidized electron acceptor: + glycolate: C2H3O3 → a reduced electron acceptor: + glyoxylate: C2HO3  (CCO-CYTOSOL)

2. L-Malate glyoxylate-lyase (CoA-acetylating)
   acetyl-CoA: C23H34N7O17P3S + H2O: H2O + glyoxylate: C2HO3 → H+: H + (S)-malate: C4H4O5 + coenzyme A: C21H32N7O16P3S  (CCO-CYTOSOL)

3. (R)-Glycerate:NAD+ oxidoreductase
   H+: H + tartronate semialdehyde: C3H3O4 + NADH: C21H27N7O14P2 → D-glycerate: C3H5O4 + NAD+: C21H26N7O14P2  (CCO-CYTOSOL)

4. Glycol:NAD+ oxidoreductase
   ethylene glycol: C2H6O2 + NAD+: C21H26N7O14P2 → glycolaldehyde: C2H4O2 + NADH: C21H27N7O14P2 + H+: H  (CCO-CYTOSOL)

5. Glyoxylate carboxy-lyase (dimerizing)
   H+: H + 2 glyoxylate: C2HO3 → CO2: CO2 + tartronate semialdehyde: C3H3O4  (CCO-CYTOSOL)

Subsystem: superpathway of glycol metabolism and degradation